One subsystem of Mycoplasma_L_sp__NWS_MAG_00007__testmultiplegenomes_RAST_fbamodel_SEED_model (TheMEMOLab/SalmonMicrobialGenomeAtlas_SMGA), a genome-scale metabolic model of an organism or community that the file does not name: 3 reactions and 1 gene.
The model file names no subsystems; reactions are grouped by the subsystem or pathway that their identifiers have in BiGG, VMH, KEGG or MetaCyc, so a group may be only a fragment of its pathway.

1. ATP:D-fructose-6-phosphate 1-phosphotransferase, EC 2.7.1.11
   ATP + D-fructose-6-phosphate → ADP + H+ + D-fructose-1,6-bisphosphate  (cytosol_0)
   Genes: Mycoplasma_L_sp._NWS_MAG_00007__testmultiplegenomes.RAST.CDS.1507

2. D fructose 1 6 bisphosphate D glyceraldehyde 3 phosphate lyase glycerone phosphate forming, EC 4.1.2.13
   D-fructose-1,6-bisphosphate → Glycerone-phosphate + Glyceraldehyde3-phosphate  (cytosol_0)
   Genes: unknown gene

3. S-(hydroxymethyl)glutathione synthase, EC 4.4.1.22
   GSH + Formaldehyde ⇌ S-(Hydroxymethyl)glutathione  (cytosol_0)
   Genes: unknown gene

Subsystem: Methane metabolism